Gut microbiome atlas model msp_0527: Thiamine metabolism
Organism: [Clostridium] sp. CAG:307 (metagenomic species pangenome msp_0527)
8 reactions.
The model file names no subsystems; reactions are grouped by the subsystem or pathway that their identifiers have in BiGG, VMH, KEGG or MetaCyc, so a group may be only a fragment of its pathway.

1. ATP:4-amino-2-methyl-5-phosphomethylpyrimidine phosphotransferase, EC 2.7.4.7
   ATP + 4-Amino-5-phosphomethyl-2-methylpyrimidine <=> ADP + 4-Amino-2-methyl-5-diphosphomethylpyrimidine  (cytosol)

2. 2-Methyl-4-amino-5-hydroxymethylpyrimidine-diphosphate:4-methyl-5-, EC 2.5.1.3
   H+ + 4-Methyl-5--2-phosphoethyl-thiazole + 4-Amino-2-methyl-5-diphosphomethylpyrimidine <=> PPi + Thiamine phosphate  (cytosol)

3. thiamin phosphatase, extracellular, EC 3.1.3.-, 3.1.3.2
   H2O + Thiamine phosphate => Phosphate + H+ + Thiamin  (cytosol)

4. ATP:thiamin pyrophosphotransferase, EC 2.7.6.2
   ATP + Thiamin => AMP + TPP  (cytosol)

5. Thiamin diphosphate phosphohydrolase, EC 3.6.1.15
   H2O + TPP => Phosphate + H+ + Thiamine phosphate  (cytosol)

6. ATP:thiamin pyrophosphotransferase, EC 2.7.4.15, 2.7.6.2
   ATP + TPP <=> ADP + Thiamin triphosphate  (cytosol)

7. 1-Deoxy-D-xylulose-5-phosphate pyruvate-lyase (carboxylating), EC 2.2.1.7
   Pyruvate + H+ + Glyceraldehyde3-phosphate => CO2 + 1-deoxy-D-xylulose5-phosphate  (cytosol)

8. L-cysteine:[ThiI] sulfurtransferase, EC 2.8.1.7
   L-Cysteine + C15811 <=> L-Alanine + C15812  (cytosol)